urea cycle in an organism or community that the file does not name
Subsystem of Mada85 (Talon-Jost/SynCom), a genome-scale metabolic model of an organism or community that the file does not name. It holds 4 reactions and 3 genes.

1. Carbon-dioxide:ammonia ligase (ADP-forming,carbamate-phosphorylating) (rxn00113_c0), EC 6.3.4.16, 2.7.2.5
   H2O + CO2 + NH3 + 2 ATP -> Phosphate + 3 H+ + 2 ADP + Carbamoylphosphate  (cytosol)
   Genes: gnl_DSMZ_unitig_0_quiver_consensus_1835016_1831717

2. Carbamoyl-phosphate:L-ornithine carbamoyltransferase (rxn01019_c0), EC 2.1.3.3
   Carbamoylphosphate + Ornithine -> Phosphate + H+ + Citrulline  (cytosol)

3. L-Citrulline:L-aspartate ligase (AMP-forming) (rxn01434_c0), EC 6.3.4.5
   ATP + L-Aspartate + Citrulline -> PPi + 2 H+ + AMP + L-Argininosuccinate  (cytosol)
   Genes: gnl_DSMZ_unitig_0_quiver_consensus_1946682_1948106

4. 2-(Nomega-L-arginino)succinate arginine-lyase (fumarate-forming) (rxn00802_c0), EC 4.3.2.1
   L-Argininosuccinate <-> Fumarate + L-Arginine  (cytosol)
   Genes: gnl_DSMZ_unitig_0_quiver_consensus_1893723_1892323